Pentose phosphate pathway - Colwellia sp. Arc7-635
KEGG pathway cov00030
Organism: Colwellia sp. Arc7-635 (Prokaryotes > Bacteria > other Gammaproteobacteria > Colwellia)
Genes are placed on KEGG's reference pathway by orthology. The organism may not use every step.
Class: Metabolism > Carbohydrate metabolism

Pentose phosphate pathway (Pentose phosphate cycle) (module M00004, complete in this genome):
Step 1: beta-D-Glucose 6-phosphate => D-Glucono-1,5-lactone 6-phosphate. beta-D-Glucose 6-phosphate + NADP+ <=> D-Glucono-1,5-lactone 6-phosphate + NADPH + H+ (R02736, EC 1.1.1.363, 1.1.1.49). Catalysed by glucose-6-phosphate 1-dehydrogenase: zwf (EKO29_10785). Alternatively: beta-D-Glucose 6-phosphate + NAD+ <=> D-Glucono-1,5-lactone 6-phosphate + NADH + H+ (R10907, EC 1.1.1.363). Catalysed by glucose-6-phosphate 1-dehydrogenase: zwf.
Step 2: D-Glucono-1,5-lactone 6-phosphate => 6-Phospho-D-gluconate. D-Glucono-1,5-lactone 6-phosphate + H2O <=> 6-Phospho-D-gluconate (R02035, EC 3.1.1.31). Catalysed by 6-phosphogluconolactonase: pgl (EKO29_10780).
Step 3: 6-Phospho-D-gluconate => D-Ribulose 5-phosphate. 6-Phospho-D-gluconate + NADP+ <=> D-Ribulose 5-phosphate + CO2 + NADPH + H+ (R01528, EC 1.1.1.44). Catalysed by 6-phosphogluconate dehydrogenase: gndA (EKO29_09525). Alternatively: 6-Phospho-D-gluconate + NAD+ <=> D-Ribulose 5-phosphate + CO2 + NADH + H+ (R10221, EC 1.1.1.343). Catalysed by 6-phosphogluconate dehydrogenase: gndA.
Step 4: D-Ribulose 5-phosphate <=> D-Xylulose 5-phosphate (R01529, EC 5.1.3.1). Catalysed by ribulose-phosphate 3-epimerase: EKO29_01955.
Step 5: From the product of step 3: D-Ribulose 5-phosphate <=> D-Ribose 5-phosphate. D-Ribose 5-phosphate <=> D-Ribulose 5-phosphate (R01056, EC 5.3.1.6). Catalysed by ribose 5-phosphate isomerase A: rpiA (EKO29_16665).
Step 6: D-Ribose 5-phosphate + D-Xylulose 5-phosphate <=> Sedoheptulose 7-phosphate + D-Glyceraldehyde 3-phosphate. Sedoheptulose 7-phosphate + D-Glyceraldehyde 3-phosphate <=> D-Ribose 5-phosphate + D-Xylulose 5-phosphate (R01641, EC 2.2.1.1). Catalysed by transketolase: tkt (EKO29_17035).
Step 7: Sedoheptulose 7-phosphate + D-Glyceraldehyde 3-phosphate <=> D-Erythrose 4-phosphate + D-Fructose 6-phosphate (R08575, EC 2.2.1.2). Catalysed by transaldolase: tal (EKO29_15190).
Step 8: D-Erythrose 4-phosphate + D-Xylulose 5-phosphate <=> D-Fructose 6-phosphate + D-Glyceraldehyde 3-phosphate. D-Fructose 6-phosphate + D-Glyceraldehyde 3-phosphate <=> D-Erythrose 4-phosphate + D-Xylulose 5-phosphate (R01067, EC 2.2.1.1). Catalysed by transketolase: tkt.
Step 9: D-Fructose 6-phosphate <=> alpha-D-Glucose 6-phosphate. alpha-D-Glucose 6-phosphate <=> D-Fructose 6-phosphate (R13199, EC 5.3.1.9). Catalysed by glucose-6-phosphate isomerase: EKO29_06280, EKO29_16515, EKO29_05875.
Step 10: alpha-D-Glucose 6-phosphate <=> beta-D-Glucose 6-phosphate (R02739, EC 5.3.1.9). Catalysed by glucose-6-phosphate isomerase: EKO29_06280, EKO29_16515, EKO29_05875.

Entner-Doudoroff pathway, glucose-6P => glyceraldehyde-3P + pyruvate (module M00008, complete in this genome):
Step 1: beta-D-Glucose 6-phosphate => D-Glucono-1,5-lactone 6-phosphate. Reaction R02736 (zwf), as in step 1 of module M00004.
Step 2: D-Glucono-1,5-lactone 6-phosphate => 6-Phospho-D-gluconate. Reaction R02035 (pgl), as in step 2 of module M00004.
Step 3: 6-Phospho-D-gluconate => 2-Dehydro-3-deoxy-6-phospho-D-gluconate. 6-Phospho-D-gluconate <=> 2-Dehydro-3-deoxy-6-phospho-D-gluconate + H2O (R02036, EC 4.2.1.12). Catalysed by phosphogluconate dehydratase: EKO29_10775.
Step 4: 2-Dehydro-3-deoxy-6-phospho-D-gluconate <=> D-Glyceraldehyde 3-phosphate + Pyruvate (R05605, EC 4.1.2.14). Catalysed by 2-dehydro-3-deoxyphosphogluconate aldolase / (4S)-4-hydroxy-2-oxoglutarate aldolase: eda (EKO29_05480), EKO29_10765.

Formaldehyde assimilation, ribulose monophosphate pathway (module M00345, partly present):
Step 1: D-Ribulose 5-phosphate + Formaldehyde <=> D-arabino-Hex-3-ulose 6-phosphate. Reaction R05338. No gene is listed for this step.
Step 2: D-arabino-Hex-3-ulose 6-phosphate <=> D-Fructose 6-phosphate. Reaction R05339. No gene is listed for this step.
Step 3: D-Fructose 6-phosphate => D-Fructose 1,6-bisphosphate. ATP + D-Fructose 6-phosphate <=> ADP + D-Fructose 1,6-bisphosphate (R00756, EC 2.7.1.11). Catalysed by 6-phosphofructokinase 1: EKO29_10805.
Step 4: D-Fructose 1,6-bisphosphate <=> D-Glyceraldehyde 3-phosphate. D-Fructose 1,6-bisphosphate <=> Glycerone phosphate + D-Glyceraldehyde 3-phosphate (R01068, EC 4.1.2.13). Catalysed by fructose-bisphosphate aldolase, class II: EKO29_17050.

Further reactions:
- D-Ribose 5-phosphate <=> 5-Phospho-alpha-D-ribose 1-diphosphate. ATP + D-Ribose 5-phosphate <=> AMP + 5-Phospho-alpha-D-ribose 1-diphosphate (R01049, EC 2.7.6.1). Catalysed by ribose-phosphate pyrophosphokinase: EKO29_05260, prs (EKO29_10540).
- 2-Dehydro-3-deoxy-D-gluconate => 2-Dehydro-3-deoxy-6-phospho-D-gluconate. ATP + 2-Dehydro-3-deoxy-D-gluconate <=> ADP + 2-Dehydro-3-deoxy-6-phospho-D-gluconate (R01541, EC 2.7.1.45). Catalysed by 2-dehydro-3-deoxygluconokinase: EKO29_05475.
- D-Fructose 1,6-bisphosphate => D-Fructose 6-phosphate. D-Fructose 1,6-bisphosphate + H2O <=> D-Fructose 6-phosphate + Orthophosphate (R00762, EC 3.1.3.11). Catalysed by fructose-1,6-bisphosphatase I: EKO29_03095.
- alpha-D-Glucose 6-phosphate <=> beta-D-Fructose 6-phosphate (R02740, EC 5.3.1.9). Catalysed by glucose-6-phosphate isomerase: EKO29_06280, EKO29_16515, EKO29_05875.
- D-Gluconic acid => 6-Phospho-D-gluconate. ATP + D-Gluconic acid <=> ADP + 6-Phospho-D-gluconate (R01737, EC 2.7.1.12). Catalysed by gluconokinase: EKO29_00300.
- alpha-D-Ribose 1-phosphate <=> D-Ribose 5-phosphate (R01057, EC 5.4.2.2, 5.4.2.7). Catalysed by phosphoglucomutase: EKO29_05605; phosphopentomutase: EKO29_11490.
- 2-Deoxy-D-ribose 1-phosphate <=> 2-Deoxy-D-ribose 5-phosphate (R02749, EC 5.4.2.7). Catalysed by phosphopentomutase: EKO29_11490.
- 2-Deoxy-D-ribose 5-phosphate <=> D-Glyceraldehyde 3-phosphate. 2-Deoxy-D-ribose 5-phosphate <=> D-Glyceraldehyde 3-phosphate + Acetaldehyde (R01066, EC 4.1.2.4). Catalysed by deoxyribose-phosphate aldolase: EKO29_11505.

Modules complete in this genome:
- Pentose phosphate pathway (Pentose phosphate cycle) (M00004)
- PRPP biosynthesis, ribose-5P => PRPP (M00005)
- Pentose phosphate pathway, oxidative phase, glucose-6P => ribulose-5P (M00006)
- Pentose phosphate pathway, non-oxidative phase, fructose-6P => ribose-5P (M00007)
- Entner-Doudoroff pathway, glucose-6P => glyceraldehyde-3P + pyruvate (M00008)
